Pentose phosphate pathway - Mycoplasmoides gallisepticum NC95_13295-2-2P
KEGG pathway mgs00030
Organism: Mycoplasmoides gallisepticum NC95_13295-2-2P (Prokaryotes > Bacteria > Mycoplasmatota > Mycoplasmoides)
The steps and any description are KEGG's general ones. This genome's genes are matched to them by orthology.
Class: Metabolism > Carbohydrate metabolism

The pentose phosphate pathway is a process of glucose turnover that produces NADPH as reducing equivalents and pentoses as essential parts of nucleotides. There are two different phases in the pathway. One is irreversible oxidative phase in which glucose-6P is converted to ribulose-5P by oxidative decarboxylation, and NADPH is generated. The other is reversible non-oxidative phase in which phosphorylated sugars are interconverted to generate xylulose-5P, ribulose-5P, and ribose-5P. Phosphoribosyl pyrophosphate (PRPP) formed from ribose-5P is an activated compound used in the biosynthesis of histidine and purine/pyrimidine nucleotides. This pathway map also shows the Entner-Doudoroff pathway where 6-P-gluconate is dehydrated and then cleaved into pyruvate and glyceraldehyde-3P.

## Pentose phosphate pathway (Pentose phosphate cycle) (module M00004, partly present)
1. beta-D-Glucose 6-phosphate => D-Glucono-1,5-lactone 6-phosphate. Reaction R02736 or R10907. No gene is listed for this step.
2. D-Glucono-1,5-lactone 6-phosphate => 6-Phospho-D-gluconate. Reaction R02035. No gene is listed for this step.
3. 6-Phospho-D-gluconate => D-Ribulose 5-phosphate. Reaction R01528 or R10221. No gene is listed for this step.
4. D-Ribulose 5-phosphate <=> D-Xylulose 5-phosphate (R01529, EC 5.1.3.1). Catalysed by ribulose-phosphate 3-epimerase: rpe (HFMG95NCA_4879).
5. From the product of step 3: D-Ribulose 5-phosphate <=> D-Ribose 5-phosphate. D-Ribose 5-phosphate <=> D-Ribulose 5-phosphate (R01056, EC 5.3.1.6). Catalysed by ribose 5-phosphate isomerase B: rpiB (HFMG95NCA_1049).
6. D-Ribose 5-phosphate + D-Xylulose 5-phosphate <=> Sedoheptulose 7-phosphate + D-Glyceraldehyde 3-phosphate. Sedoheptulose 7-phosphate + D-Glyceraldehyde 3-phosphate <=> D-Ribose 5-phosphate + D-Xylulose 5-phosphate (R01641, EC 2.2.1.1). Catalysed by transketolase: tktA_1 (HFMG95NCA_0201), tktA_2 (HFMG95NCA_4377).
7. Sedoheptulose 7-phosphate + D-Glyceraldehyde 3-phosphate <=> D-Erythrose 4-phosphate + D-Fructose 6-phosphate. Reaction R08575. No gene is listed for this step.
8. D-Erythrose 4-phosphate + D-Xylulose 5-phosphate <=> D-Fructose 6-phosphate + D-Glyceraldehyde 3-phosphate. D-Fructose 6-phosphate + D-Glyceraldehyde 3-phosphate <=> D-Erythrose 4-phosphate + D-Xylulose 5-phosphate (R01067, EC 2.2.1.1). Catalysed by transketolase: tktA_1, tktA_2.
9. D-Fructose 6-phosphate <=> alpha-D-Glucose 6-phosphate. alpha-D-Glucose 6-phosphate <=> D-Fructose 6-phosphate (R13199, EC 5.3.1.9). Catalysed by glucose-6-phosphate isomerase: pgi (HFMG95NCA_4885).
10. alpha-D-Glucose 6-phosphate <=> beta-D-Glucose 6-phosphate (R02739, EC 5.3.1.9). Catalysed by glucose-6-phosphate isomerase: pgi.

## Formaldehyde assimilation, ribulose monophosphate pathway (module M00345, partly present)
1. D-Ribulose 5-phosphate + Formaldehyde <=> D-arabino-Hex-3-ulose 6-phosphate. Reaction R05338. No gene is listed for this step.
2. D-arabino-Hex-3-ulose 6-phosphate <=> D-Fructose 6-phosphate. Reaction R05339. No gene is listed for this step.
3. D-Fructose 6-phosphate => D-Fructose 1,6-bisphosphate. ATP + D-Fructose 6-phosphate <=> ADP + D-Fructose 1,6-bisphosphate (R00756, EC 2.7.1.11). Catalysed by 6-phosphofructokinase 1: pfkA (HFMG95NCA_3592).
4. D-Fructose 1,6-bisphosphate <=> D-Glyceraldehyde 3-phosphate. D-Fructose 1,6-bisphosphate <=> Glycerone phosphate + D-Glyceraldehyde 3-phosphate (R01068, EC 4.1.2.13). Catalysed by fructose-bisphosphate aldolase, class II: fba (HFMG95NCA_5037).

## Further reactions
- D-Ribose 5-phosphate <=> 5-Phospho-alpha-D-ribose 1-diphosphate. ATP + D-Ribose 5-phosphate <=> AMP + 5-Phospho-alpha-D-ribose 1-diphosphate (R01049, EC 2.7.6.1). Catalysed by ribose-phosphate pyrophosphokinase: prsA (HFMG95NCA_4399).
- D-Glyceraldehyde 3-phosphate => 3-Phospho-D-glycerate. D-Glyceraldehyde 3-phosphate + NADP+ + H2O <=> 3-Phospho-D-glycerate + NADPH + H+ (R01058, EC 1.2.1.9). Catalysed by glyceraldehyde-3-phosphate dehydrogenase (NADP+): putA (HFMG95NCA_1016).
- alpha-D-Glucose 6-phosphate <=> beta-D-Fructose 6-phosphate (R02740, EC 5.3.1.9). Catalysed by glucose-6-phosphate isomerase: pgi.
- 2-Deoxy-D-ribose 5-phosphate <=> D-Glyceraldehyde 3-phosphate. 2-Deoxy-D-ribose 5-phosphate <=> D-Glyceraldehyde 3-phosphate + Acetaldehyde (R01066, EC 4.1.2.4). Catalysed by deoxyribose-phosphate aldolase: deoC_2 (HFMG95NCA_4464).

## Modules complete in this genome
- PRPP biosynthesis, ribose-5P => PRPP (M00005)
